iCTH669 (maranasgroup/ctRBA): Threonine and Lysine Metabolism
Organism: an organism or community that the file does not name
8 reactions and 10 genes.
The model file names no subsystems; reactions are grouped by the subsystem or pathway that their identifiers have in BiGG, VMH, KEGG or MetaCyc, so a group may be only a fragment of its pathway.

- L Aspartate c + ATP_c => 4 Phospho L aspartate c + ADP_c in the cytosol. Aspartate kinase (EC 2.7.2.4), encoded by GenBank_aspartate_kinase_Clo1313_0873.
- L Aspartate4 semialdehyde c + NADP_c + Phosphate_c <=> 4 Phospho L aspartate c + H plus c + NADPH_c in the cytosol. Aspartate-semialdehyde dehydrogenase (EC 1.2.1.11), encoded by GenBank_aspartate__semialdehyde_dehydrogenase_Clo1313_1255.
- meso 2 6 Diaminopimelate c + H plus c => CO2_c + L Lysine c in the cytosol. Diaminopimelate decarboxylase (EC 4.1.1.20), encoded by GenBank_diaminopimelate_decarboxylase_Clo1313_1540.
- H plus c + L Lysine c => Cadaverine_c + CO2_c in the cytosol. Lysine decarboxylase (EC 4.1.1.18), encoded by GenBank_Orn/Lys/Arg_decarboxylase_major_region_Clo1313_2592 or GenBank_Orn/Lys/Arg_decarboxylase_major_region_Clo1313_2766.
- LL 2 6 Diaminopimelate c <=> meso 2 6 Diaminopimelate c in the cytosol. Diaminopimelate epimerase (EC 5.1.1.7), encoded by GenBank_diaminopimelate_epimerase_Clo1313_0651.
- 2 Oxoglutarate c + N Succinyl L 2 6 diaminopimelate c <=> L Glutamate c + N Succinyl L 2 amino 6 oxopimelate c in the cytosol. Succinyldiaminopimelate transaminase (EC 2.6.1.17), encoded by GenBank_acetylornithine_and_succinylornithine_aminotransferase_Clo1313_2558.
- ATP_c + L Homoserine c => ADP_c + H plus c + O Phospho L homoserine c in the cytosol. Homoserine kinase (EC 2.7.1.39), encoded by GenBank_proposed_homoserine_kinase_Clo1313_0966 or GenBank_phosphoglycerate_mutase,_2,3__bisphosphoglycerate__independent_Clo1313_2092.
- H2O_c + O Phospho L homoserine c => Phosphate_c + L Threonine c in the cytosol. Threonine synthase (EC 4.2.3.1), encoded by GenBank_threonine_synthase_Clo1313_0867.